Nitrogen metabolism in Mycobacterium intracellulare (strain ATCC 13950 / DSM 43223 / JCM 6384 / NCTC 13025 / 3600)
Subsystem of Path2Models BMID000000142432, a genome-scale metabolic model of Mycobacterium intracellulare (strain ATCC 13950 / DSM 43223 / JCM 6384 / NCTC 13025 / 3600). It holds 21 reactions and 21 genes.
The model assigns no subsystems; reactions are grouped by the KEGG pathway of their KEGG reaction, so a group may be only a fragment of its pathway. Arrows are two-way because the pipeline did not curate directions.

reaction | equation | compartment | EC | gene rule | PMID
MNXR32767_i: L-Glutamate:ammonia ligase (ADP-forming) | H(+) + L-glutamine zwitterion + ADP + phosphate <-> NH4(+) + ATP + L-glutamate | intracellular | 6.3.1.2 | glnA or glnA or OCU_RS37855 or OCU_RS42225 | -
MNXR31609_i: L-Glutamate:NADP+ oxidoreductase (transaminating) | H(+) + 2-oxoglutarate + L-glutamine zwitterion + NADPH <-> NADP(+) + 2 L-glutamate | intracellular | 1.4.1.13 | gltB or OCU_RS25860 or OCU_RS33695 or asnB or OCU_RS38965 | -
MNXR31608_i: L-glutamate:NAD+ oxidoreductase (transaminating) | H(+) + NADH(2-) + 2-oxoglutarate + L-glutamine zwitterion <-> NAD(+) + 2 L-glutamate | intracellular | 1.4.1.14 | gltB or OCU_RS25860 or OCU_RS33695 or asnB or OCU_RS38965 | -
MNXR32818_i: L-glutamate:NAD+ oxidoreductase (deaminating) | H2O + NAD(+) + L-glutamate <-> H(+) + NADH(2-) + NH4(+) + 2-oxoglutarate | intracellular | 1.4.1.2, 1.4.1.3, 1.4.1.4 | OCU_RS33695 or gltB or OCU_RS25860 | -
MNXR33333_i: L-Glutamate:NADP+ oxidoreductase (deaminating) | H2O + NADP(+) + L-glutamate <-> H(+) + NH4(+) + 2-oxoglutarate + NADPH | intracellular | 1.4.1.13, 1.4.1.2, 1.4.1.3, 1.4.1.4 | gltB or OCU_RS25860 or OCU_RS33695 | -
MNXR55793_i: NIRBD-RXN.c | 5 H(+) + 3 NADH(2-) + nitrite <-> NH4(+) + 2 H2O + 3 NAD(+) | intracellular | 1.6.6.-, 1.7.1.4 | nirD or nirB | -
MNXR10236_i: nitrite:NAD+ oxidoreductase | H(+) + NADH(2-) + nitrate <-> nitrite + H2O + NAD(+) | intracellular | 1.17.3.2, 1.7.1.1, 1.7.1.2 | OCU_RS30930 or narH or narJ or narI | -
MNXR3817_i: nitrous-oxide:NAD+ oxidoreductase | H2O + dinitrogen oxide + NAD(+) <-> H(+) + NADH(2-) + 2 nitric oxide | intracellular | 1.7.1.14, 1.7.2.5, 1.7.99.7 | OCU_RS43735 | -
MNXR14561_i: nitrous-oxide:ferricytochrome-c oxidoreductase | H2O + 2 ferricytochrome c + dinitrogen oxide <-> 2 H(+) + 2 nitric oxide + 2 ferrocytochrome c | intracellular | 1.7.2.5 | OCU_RS43735 | -
MNXR16264_i: ammonia:ferricytochrome-c oxidoreductase | 6 H(+) + nitrite + 6 ferrocytochrome c <-> NH4(+) + 2 H2O + 6 ferricytochrome c | intracellular | 1.7.2.2 | nirD or nirB | -
MNXR55794_i: Nitrite reductase (NAD(P)H) | 5 H(+) + nitrite + 3 NADPH <-> NH4(+) + 2 H2O + 3 NADP(+) | intracellular | 1.7.1.4 | nirD or nirB | -
MNXR6576_i: nitrite:NADP+ oxidoreductase | H(+) + nitrate + NADPH <-> nitrite + H2O + NADP(+) | intracellular | 1.7.1.1, 1.7.1.2, 1.7.1.3 | OCU_RS30930 or narH or narJ or narI | -
MNXR9366_i: nitrous-oxide:NADP+ oxidoreductase | H2O + NADP(+) + dinitrogen oxide <-> H(+) + 2 nitric oxide + NADPH | intracellular | 1.7.1.14, 1.7.2.5 | OCU_RS43735 | -
MNXR19022_i: R09808 | dinitrogen oxide + dinitrogen <-> hydrogen azide + nitric oxide | intracellular | 1.7.1.14 | OCU_RS43735 | -
MNXR19023_i: R09809 | H2O + dinitrogen oxide <-> NH4(+) + nitric oxide | intracellular | 1.7.1.14 | OCU_RS43735 | -
MNXR56716_i: Ammonia:ferredoxin oxidoreductase | 7 H(+) + nitrite + 6 reduced ferredoxin <-> NH4(+) + 6 oxidized ferredoxin + 2 H2O | intracellular | 1.7.7.1 | nirD or nirB | -
MNXR7602_i: nitrite:ferredoxin oxidoreductase | nitrite + 2 oxidized ferredoxin + H2O <-> 2 reduced ferredoxin + nitrate | intracellular | 1.7.7.2 | OCU_RS30930 or narH or narJ or narI | -
MNXR56726_i: nitrite:acceptor oxidoreductase | nitrite + H2O + an oxidized electron acceptor <-> nitrate + AH2 | intracellular | 1.7.99.4 | OCU_RS30930 or narH or narJ or narI | -
MNXR59104_i: ethylnitronate:oxygen 2-oxidoreductase (nitrite-forming) | H(+) + nitrite + H2O + flavin mononucleotide + acetaldehyde <-> FMNH2 + nitroethane + dioxygen | intracellular | 1.13.12.16 | OCU_RS37690 or OCU_RS41115 or OCU_RS41990 | -
MNXR2856_i: carbonate hydro-lyase (carbon-dioxide-forming) | H(+) + bicarbonate <-> CO(2) + H2O | intracellular | 1.6.5.4, 4.2.1.1 | OCU_RS27345 or OCU_RS32680 | -
MNXR8787_i: Cyanate C-N-lyase | H(+) + CO(2) + carbamate <-> H(+) + isocyanic acid + bicarbonate | intracellular | 4.2.1.104 | cynS or cynS | -

Genes: gltB, OCU_RS25860, OCU_RS33695, asnB, OCU_RS38965, glnA, OCU_RS37855, OCU_RS42225, OCU_RS30930, narH, narJ, narI, OCU_RS37690, OCU_RS41115, OCU_RS41990, nirD, nirB, OCU_RS27345, OCU_RS32680, cynS, OCU_RS43735